AGORA 1.03 Bacteroides ovatus ATCC 8483: Transport, extracellular
Organism: Bacteroides ovatus ATCC 8483
125 reactions and 62 genes.

- (S)-propane-1,2-diol [extracellular space] ⇌ (S)-propane-1,2-diol [cytosol]. S-Propane-1,2-diol facilitated transport, no gene assigned.
- 2-Oxobutanoate [extracellular space] + H+ [extracellular space] ⇌ 2-Oxobutanoate [cytosol] + H+ [cytosol]. 2-Oxobutanoate transport via proton symport, reversible, no gene assigned.
- 4-hydroxybenzoate [extracellular space] + H+ [extracellular space] ⇌ 4-hydroxybenzoate [cytosol] + H+ [cytosol]. 4-Hydroxybenzoate transport via proton symport, no gene assigned.
- 4-Aminobutanoate [extracellular space] + H+ [extracellular space] ⇌ 4-Aminobutanoate [cytosol] + H+ [cytosol]. Transport of 4-Aminobutyrate  via Proton Symport, Reversible, no gene assigned.
- N-acetyl-D-galactosamine [extracellular space] + H+ [extracellular space] ⇌ N-acetyl-D-galactosamine [cytosol] + H+ [cytosol]. N-acetylgalactosamine reversible transport via proton symport, no gene assigned.
- N-acetyl-D-glucosamine [extracellular space] + H+ [extracellular space] ⇌ N-acetyl-D-glucosamine [cytosol] + H+ [cytosol]. acgam[c] transport via proton symport, no gene assigned.
- acetate [extracellular space] + H+ [extracellular space] ⇌ acetate [cytosol] + H+ [cytosol]. Acetate Reversible Transport via Proton Symport, no gene assigned.
- Adenosine [extracellular space] + H+ [extracellular space] ⇌ Adenosine [cytosol] + H+ [cytosol]. Adenosine Transport Cnt3, encoded by 411476.11.peg.4363.
- Adenosylcobalamin [extracellular space] + ATP [cytosol] + H2O [cytosol] → Adenosylcobalamin [cytosol] + ADP [cytosol] + H+ [cytosol] + phosphate [cytosol]. Adenosylcobalamin transport via ABC system, encoded by 411476.11.peg.2750 and 411476.11.peg.2751 and 411476.11.peg.3998.
- L-arabinose [extracellular space] + ATP [cytosol] + H2O [cytosol] → ADP [cytosol] + L-arabinose [cytosol] + H+ [cytosol] + phosphate [cytosol]. L-arabinose transport via ABC system (EC 3.6.3.17), no gene assigned.
- L-argininium(1+) [extracellular space] + H+ [extracellular space] ⇌ L-argininium(1+) [cytosol] + H+ [cytosol]. L-arganine reversible transport via proton symport, no gene assigned.
- Arsenobetaine [extracellular space] + ATP [cytosol] + H2O [cytosol] → ADP [cytosol] + Arsenobetaine [cytosol] + H+ [cytosol] + phosphate [cytosol]. arsenobetaine transport in via ABC system, encoded by 411476.11.peg.3830 and 411476.11.peg.3831 and 411476.11.peg.3832.
- L-asparagine [extracellular space] + H+ [extracellular space] ⇌ L-asparagine [cytosol] + H+ [cytosol]. L-asparagine reversible transport via proton symport, no gene assigned.
- ATP [cytosol] + Biotin [extracellular space] + H2O [cytosol] → ADP [cytosol] + Biotin [cytosol] + H+ [cytosol] + phosphate [cytosol]. Biotin transport via ABC system, no gene assigned.
- ATP [cytosol] + calcium(2+) [extracellular space] + H2O [cytosol] → ADP [cytosol] + calcium(2+) [cytosol] + H+ [cytosol] + phosphate [cytosol]. calcium transport via ABC system (EC 3.6.3, 3.6.3.8), no gene assigned.
- ATP [cytosol] + Cob(I)alamin [extracellular space] + H2O [cytosol] → ADP [cytosol] + Cob(I)alamin [cytosol] + H+ [cytosol] + phosphate [cytosol]. Cob(1)alamin transport via ABC system (EC 3.6.3.33), encoded by 411476.11.peg.2750 and 411476.11.peg.2751 and 411476.11.peg.3998.
- ATP [cytosol] + Cob(II)alamin [extracellular space] + H2O [cytosol] → ADP [cytosol] + Cob(II)alamin [cytosol] + H+ [cytosol] + phosphate [cytosol]. Cob(II)alamin transport via ABC system, encoded by 411476.11.peg.2750 and 411476.11.peg.2751 and 411476.11.peg.3998.
- ATP [cytosol] + Cadmium [cytosol] + H2O [cytosol] → ADP [cytosol] + Cadmium [extracellular space] + H+ [cytosol] + phosphate [cytosol]. cadmium transport out via ABC system (EC 3.6.3.3, 3.6.3.46), encoded by 411476.11.peg.3446 or 411476.11.peg.556.
- Cadmium [cytosol] + H+ [extracellular space] + potassium [extracellular space] ⇌ Cadmium [extracellular space] + H+ [cytosol] + potassium [cytosol]. cadmium transport out via antiport, reversible, encoded by 411476.11.peg.3252.
- H+ [extracellular space] + potassium [cytosol] ⇌ H+ [cytosol] + potassium [extracellular space]. potassium proton antiporter, encoded by (411476.11.peg.4149 and 411476.11.peg.4150) or 411476.11.peg.4512 or (411476.11.peg.4668 and 411476.11.peg.4669).
- ATP [cytosol] + H2O [cytosol] + potassium [extracellular space] → ADP [cytosol] + H+ [extracellular space] + potassium [cytosol] + phosphate [cytosol]. H+/K+ Gastric/Non-Gastric P-ATPase And ABC ATPase (EC 3.6.3.10, 3.6.3.12), encoded by 411476.11.peg.2505 and 411476.11.peg.2506 and 411476.11.peg.2507.
- H+ [extracellular space] + potassium [extracellular space] + Zinc [cytosol] ⇌ H+ [cytosol] + potassium [cytosol] + Zinc [extracellular space]. Zinc transport out via antiport, encoded by 411476.11.peg.3252.
- ATP [cytosol] + H2O [cytosol] + Zinc [extracellular space] → ADP [cytosol] + H+ [cytosol] + phosphate [cytosol] + Zinc [cytosol]. zinc transport via ABC system (EC 3.6.3.5), encoded by 411476.11.peg.2643 and 411476.11.peg.969 and 411476.11.peg.970.
- ATP [cytosol] + cellobiose [extracellular space] + H2O [cytosol] → ADP [cytosol] + cellobiose [cytosol] + H+ [cytosol] + phosphate [cytosol]. Cellobiose transport via ATP transporter, no gene assigned.
- ATP [cytosol] + N,N-diacetylchitobiose [extracellular space] + H2O [cytosol] → ADP [cytosol] + N,N-diacetylchitobiose [cytosol] + H+ [cytosol] + phosphate [cytosol]. Chitobiose transport via ABC system, no gene assigned.
- CO2 [extracellular space] ⇌ CO2 [cytosol]. CO2 Transporter via Diffusion, no gene assigned.
- Co2+ [cytosol] ⇌ Co2+ [extracellular space]. cobalt transport in/out via permease (no H+), encoded by 411476.11.peg.4715.
- chromate [cytosol] + H+ [extracellular space] ⇌ chromate [extracellular space] + H+ [cytosol]. chromate transport out via proton antiport, encoded by (411476.11.peg.3809 and 411476.11.peg.3810) or (411476.11.peg.725 and 411476.11.peg.726).
- ATP [cytosol] + crotonobetaine [extracellular space] + H2O [cytosol] → ADP [cytosol] + crotonobetaine [cytosol] + H+ [cytosol] + phosphate [cytosol]. Crotono-betaine ABC transport, encoded by 411476.11.peg.3830 and 411476.11.peg.3831 and 411476.11.peg.3832.
- L-cysteine [extracellular space] + H+ [extracellular space] ⇌ L-cysteine [cytosol] + H+ [cytosol]. L-cysteine reversible transport via proton symport, no gene assigned.
- Cytidine [extracellular space] + H+ [extracellular space] ⇌ Cytidine [cytosol] + H+ [cytosol]. Cytidine Transport in via Proton Symport, Reversible, encoded by 411476.11.peg.4363.
- 2-deoxyadenosine [extracellular space] + H+ [extracellular space] ⇌ 2-deoxyadenosine [cytosol] + H+ [cytosol]. deoxyadenosine transport in via proton symport reversible, encoded by 411476.11.peg.4363.
- Deoxycytidine [extracellular space] + H+ [extracellular space] ⇌ Deoxycytidine [cytosol] + H+ [cytosol]. deoxycytidine transport in via proton symport reversible, encoded by 411476.11.peg.4363.
- laurate [extracellular space] ⇌ laurate [cytosol]. Fatty acid (dodecanoate) transport via facilitated irreversible diffusion, no gene assigned.
- Deoxyguanosine [extracellular space] + H+ [extracellular space] → Deoxyguanosine [cytosol] + H+ [cytosol]. deoxyguanosine transport in via proton symport, encoded by 411476.11.peg.4363.
- Deoxyinosine [extracellular space] + H+ [extracellular space] → Deoxyinosine [cytosol] + H+ [cytosol]. deoxyinosine transport in via proton symport, encoded by 411476.11.peg.4363.
- Deoxyuridine [extracellular space] + H+ [extracellular space] → Deoxyuridine [cytosol] + H+ [cytosol]. deoxyuridine transport in via proton symport, encoded by 411476.11.peg.4363.
- H+ [extracellular space] + (R)-lactate [extracellular space] ⇌ H+ [cytosol] + (R)-lactate [cytosol]. D-Lactate Transport via Proton Symport, no gene assigned.
- ATP [cytosol] + Fe2+ [extracellular space] + H2O [cytosol] → ADP [cytosol] + Fe2+ [cytosol] + H+ [cytosol] + phosphate [cytosol]. iron (II) transport via ABC system, encoded by 411476.11.peg.3695.
- ATP [cytosol] + Fe3+ [extracellular space] + H2O [cytosol] → ADP [cytosol] + Fe3+ [cytosol] + H+ [cytosol] + phosphate [cytosol]. iron (III) transport via ABC system (EC 3.6.3.30), no gene assigned.
- Formate [extracellular space] + H+ [extracellular space] ⇌ Formate [cytosol] + H+ [cytosol]. formate transport in via proton symport, no gene assigned.
- D-Fructose [extracellular space] + H+ [extracellular space] ⇌ D-Fructose [cytosol] + H+ [cytosol]. D-fructose transport in via proton symport reversible, no gene assigned.
- 2 L-fucose [extracellular space] + H+ [extracellular space] ⇌ 2 L-fucose [cytosol] + H+ [cytosol]. L-fucose transport via proton symport (2 per proton), no gene assigned.
- galactitol [extracellular space] + Phosphoenolpyruvate [cytosol] → Galactitol 1-phosphate [cytosol] + pyruvate [cytosol]. Galactitol transport via PEP:Pyr PTS, encoded by 411476.11.peg.4159.
- D-Galacturonate [cytosol] + H+ [cytosol] ⇌ D-Galacturonate [extracellular space] + H+ [extracellular space]. galacturonate transport in via proton symport, encoded by 411476.11.peg.4157.
- ATP [cytosol] + D-Galactose [extracellular space] + H2O [cytosol] → ADP [cytosol] + D-Galactose [cytosol] + H+ [cytosol] + phosphate [cytosol]. D-galactose transport via ABC system (EC 3.6.3.17), no gene assigned.
- D-Glucosamine [extracellular space] + H+ [extracellular space] ⇌ D-Glucosamine [cytosol] + H+ [cytosol]. glucosamine transport (proton symport), no gene assigned.
- ATP [cytosol] + gamma-butyrobetaine [extracellular space] + H2O [cytosol] → ADP [cytosol] + gamma-butyrobetaine [cytosol] + H+ [cytosol] + phosphate [cytosol]. gbbtn[c] ABC transport, encoded by 411476.11.peg.3830 and 411476.11.peg.3831 and 411476.11.peg.3832.
- glycolaldehyde [extracellular space] ⇌ glycolaldehyde [cytosol]. Glycoaldehydye reversible transport, no gene assigned.
- D-glucuronate [extracellular space] + H+ [extracellular space] ⇌ D-glucuronate [cytosol] + H+ [cytosol]. glucuronate transport in via proton symport, encoded by 411476.11.peg.4157.
- ATP [cytosol] + D-glucose [extracellular space] + H2O [cytosol] → ADP [cytosol] + D-glucose [cytosol] + H+ [cytosol] + phosphate [cytosol]. D-glucose transport via ABC system (EC 3.6.3.17), no gene assigned.
- ATP [cytosol] + glycine betaine [extracellular space] + H2O [cytosol] → ADP [cytosol] + glycine betaine [cytosol] + H+ [cytosol] + phosphate [cytosol]. Glycine betaine transport via ABC system, encoded by 411476.11.peg.3830 and 411476.11.peg.3831 and 411476.11.peg.3832.
- ATP [cytosol] + Glycyl-L-methionine [extracellular space] + H2O [cytosol] → ADP [cytosol] + Glycyl-L-methionine [cytosol] + H+ [cytosol] + phosphate [cytosol]. Glycyl-L-methionine transport via ABC system, no gene assigned.
- Glycine [extracellular space] + H+ [extracellular space] ⇌ Glycine [cytosol] + H+ [cytosol]. Glycine Reversible Transport via Proton Symport, no gene assigned.
- Guanosine [extracellular space] + H+ [extracellular space] ⇌ Guanosine [cytosol] + H+ [cytosol]. Guanosine Transport in via Proton Symport Reversible, encoded by 411476.11.peg.4363.
- H2O [extracellular space] ⇌ H2O [cytosol]. H2O Transport via Diffusion, no gene assigned.
- Hydrogen sulfide [extracellular space] ⇌ Hydrogen sulfide [cytosol]. h2s transport (diffusion), no gene assigned.
- Hydrogen [cytosol] ⇌ Hydrogen [extracellular space]. hydrogen transport, no gene assigned.
- Hexadecanoate (n-C16:0) [extracellular space] ⇌ Hexadecanoate (n-C16:0) [cytosol]. Fatty Acid Transport via Diffusion, no gene assigned.
- ATP [cytosol] + H2O [cytosol] + Protoheme [extracellular space] → ADP [cytosol] + H+ [cytosol] + Protoheme [cytosol] + phosphate [cytosol]. Heme transport via ABC system (EC 3.6.3.41), no gene assigned.
- ATP [cytosol] + H2O [cytosol] + Hg2+ [cytosol] → ADP [cytosol] + H+ [cytosol] + Hg2+ [extracellular space] + phosphate [cytosol]. Mercury (Hg+2) ABC transporter, encoded by 411476.11.peg.3446 or 411476.11.peg.556.
- H+ [extracellular space] + Indole [extracellular space] ⇌ H+ [cytosol] + Indole [cytosol]. Indole transport via proton symport, reversible, no gene assigned.
- H+ [extracellular space] + Inosine [extracellular space] ⇌ H+ [cytosol] + Inosine [cytosol]. Inosine Transport in via Proton Symport, Reversible, encoded by 411476.11.peg.4363.
- ATP [cytosol] + H2O [cytosol] + Chicory inulin, 30 monosaccharide units (29 fru, 1 glc) on average [extracellular space] → ADP [cytosol] + H+ [cytosol] + Chicory inulin, 30 monosaccharide units (29 fru, 1 glc) on average [cytosol] + phosphate [cytosol]. Inulin import through ABC transport system, no gene assigned.
- H+ [extracellular space] + Isobutyrate, 2-Methylpropanoate [extracellular space] ⇌ H+ [cytosol] + Isobutyrate, 2-Methylpropanoate [cytosol]. Isobutyrate transport via proton symport, no gene assigned.
- H+ [extracellular space] + Isocaproate [extracellular space] ⇌ H+ [cytosol] + Isocaproate [cytosol]. Isocaproate transport via proton symport, no gene assigned.
- H+ [extracellular space] + Isovalerate, 3-Methylbutanoate [extracellular space] ⇌ H+ [cytosol] + Isovalerate, 3-Methylbutanoate [cytosol]. Isovalerate transport via proton symport, no gene assigned.
- ATP [cytosol] + H2O [cytosol] + Lactose [extracellular space] → ADP [cytosol] + H+ [cytosol] + Lactose [cytosol] + phosphate [cytosol]. lactose transport via ABC system (import), no gene assigned.
- H+ [extracellular space] + L-leucine [extracellular space] ⇌ H+ [cytosol] + L-leucine [cytosol]. L-leucine reversible transport via proton symport, no gene assigned.
- H+ [extracellular space] + L-lysinium(1+) [cytosol] ⇌ H+ [cytosol] + L-lysinium(1+) [extracellular space]. L-lysine transport out via proton antiport reversible, encoded by 411476.11.peg.3804.
- H+ [extracellular space] + (S)-lactate [extracellular space] ⇌ H+ [cytosol] + (S)-lactate [cytosol]. L-Lactate Reversible Transport via Proton Symport, encoded by 411476.11.peg.3524.
- ATP [cytosol] + H2O [cytosol] + maltotriose [extracellular space] → ADP [cytosol] + H+ [cytosol] + maltotriose [cytosol] + phosphate [cytosol]. Maltotriose transport via ABC system (EC 3.6.3), no gene assigned.
- ATP [cytosol] + H2O [cytosol] + Maltose [extracellular space] → ADP [cytosol] + H+ [cytosol] + Maltose [cytosol] + phosphate [cytosol]. maltose transport via ABC system (EC 3.6.3.19), no gene assigned.
- ATP [cytosol] + H2O [cytosol] + mannotriose (beta-1,4) [extracellular space] → ADP [cytosol] + H+ [cytosol] + mannotriose (beta-1,4) [cytosol] + phosphate [cytosol]. mannotriose transport via ABC transporter, no gene assigned.
- ATP [cytosol] + H2O [cytosol] + D-Mannose [extracellular space] → ADP [cytosol] + H+ [cytosol] + D-Mannose [cytosol] + phosphate [cytosol]. mannose transport via ABC transporter, no gene assigned.
- methanol [extracellular space] ⇌ methanol [cytosol]. Methanol Diffusion, no gene assigned.
- L-Methionine Sulfoxide + Reduced thioredoxin ⇌ H2O + L-methionine + Oxidized thioredoxin in the cytosol. L-methionine-S-oxide reductase, reversible, encoded by 411476.11.peg.547.
- H+ [extracellular space] + L-methionine [extracellular space] ⇌ H+ [cytosol] + L-methionine [cytosol]. L-methionine reversible transport via proton symport, no gene assigned.
- H+ [extracellular space] + Mn2+ [extracellular space] → H+ [cytosol] + Mn2+ [cytosol]. manganese transport in via proton symport, encoded by 411476.11.peg.31.
- H+ [cytosol] + Nicotinate [cytosol] ⇌ H+ [extracellular space] + Nicotinate [extracellular space]. Nicotinic acid transport by proton symport reversible, no gene assigned.
- H+ [extracellular space] + Sodium [cytosol] ⇌ H+ [cytosol] + Sodium [extracellular space]. Sodium Proton Antiporter (H:Na Is 1:1), encoded by 411476.11.peg.2554 or 411476.11.peg.2554 or 411476.11.peg.2930 or 411476.11.peg.2930.
- Ammonium [extracellular space] ⇌ Ammonium [cytosol]. Transport of Ammonium ion, encoded by 411476.11.peg.3205.
- O2 [extracellular space] ⇌ O2 [cytosol]. O2 Transport (Diffusion), no gene assigned.
- octadecanoate (n-C18:0) [extracellular space] ⇌ octadecanoate (n-C18:0) [cytosol]. Fatty Acid Transport via Diffusion, no gene assigned.
- ATP [cytosol] + H2O [cytosol] + Ornithine [extracellular space] → ADP [cytosol] + H+ [cytosol] + Ornithine [cytosol] + phosphate [cytosol]. ornithine transport via ABC system (EC 3.6.3.21), no gene assigned.
- H+ [extracellular space] + phenylacetate [extracellular space] ⇌ H+ [cytosol] + phenylacetate [cytosol]. phenylacetate transport in via proton symporter, no gene assigned.
- ATP [cytosol] + H2O [cytosol] + Lead [cytosol] → ADP [cytosol] + H+ [cytosol] + Lead [extracellular space] + phosphate [cytosol]. Lead (Pb+2) ABC transporter, encoded by 411476.11.peg.3446 or 411476.11.peg.556.
- H+ [extracellular space] + L-phenylalanine [extracellular space] ⇌ H+ [cytosol] + L-phenylalanine [cytosol]. L-phenylalanine reversible transport via proton symport, no gene assigned.
- ATP [cytosol] + H2O [cytosol] + phosphate [extracellular space] → ADP [cytosol] + H+ [cytosol] + 2 phosphate [cytosol]. phosphate transport via ABC system (EC 3.6.3.27), encoded by 411476.11.peg.937 and 411476.11.peg.939 and 411476.11.peg.940 and 411476.11.peg.941.
- H+ [extracellular space] + phosphate [extracellular space] ⇌ H+ [cytosol] + phosphate [cytosol]. Transport of Orthophosphate, encoded by 411476.11.peg.1058 or 411476.11.peg.4638.
- 3 Sodium [extracellular space] + phosphate [extracellular space] → 3 Sodium [cytosol] + phosphate [cytosol]. PIt7ir, encoded by 411476.11.peg.575.
- H+ [cytosol] + propionate [cytosol] ⇌ H+ [extracellular space] + propionate [extracellular space]. Propionate transport via proton symport reversible, no gene assigned.
- H+ [cytosol] + Diphosphate [cytosol] → H+ [extracellular space] + Diphosphate [extracellular space]. Diphosphate export via proton symport, encoded by 411476.11.peg.1058 or 411476.11.peg.4638.
- Sodium [extracellular space] + L-proline [extracellular space] ⇌ Sodium [cytosol] + L-proline [cytosol]. proline transporter, encoded by 411476.11.peg.1141.
- ATP [cytosol] + H2O [cytosol] + Putrescine [extracellular space] → ADP [cytosol] + H+ [cytosol] + phosphate [cytosol] + Putrescine [cytosol]. Putrescine-ABC transport (EC 3.6.3.31), encoded by 411476.11.peg.1712 and 411476.11.peg.1713 and 411476.11.peg.1714 and 411476.11.peg.1715.
- Pyridoxamine [extracellular space] ⇌ Pyridoxamine [cytosol]. Transport of Pyridoxamine via Diffusion, encoded by 411476.11.peg.4480.
- Pyridoxine [extracellular space] ⇌ Pyridoxine [cytosol]. Transport of Pyridoxine via Diffusion, encoded by 411476.11.peg.4480.
- Pyridoxal [extracellular space] ⇌ Pyridoxal [cytosol]. Transport of Pyridoxal, encoded by 411476.11.peg.4480.
- ATP [cytosol] + H2O [cytosol] + Raffinose [extracellular space] → ADP [cytosol] + H+ [cytosol] + phosphate [cytosol] + Raffinose [cytosol]. raffinose transport via ABC system (import), no gene assigned.
- ATP [cytosol] + H2O [cytosol] + D-ribose [extracellular space] → ADP [cytosol] + H+ [cytosol] + phosphate [cytosol] + D-ribose [cytosol]. D-ribose transport via ABC system (EC 3.6.3.17), no gene assigned.
- H+ [extracellular space] + L-Rhamnose [extracellular space] ⇌ H+ [cytosol] + L-Rhamnose [cytosol]. L-rhamnose transport via proton symport, encoded by 411476.11.peg.3051.
- Phosphoenolpyruvate [cytosol] + Salicin [extracellular space] → pyruvate [cytosol] + Salicin 6-phosphate [cytosol]. salicin transport via PEP:Pyr PTS, no gene assigned.
- H+ [extracellular space] + L-serine [extracellular space] ⇌ H+ [cytosol] + L-serine [cytosol]. L-serine reversible transport via proton symport, no gene assigned.
- H+ [extracellular space] + sulfate [extracellular space] ⇌ H+ [cytosol] + sulfate [cytosol]. sulfate transport in via proton symport, encoded by 411476.11.peg.1627 or 411476.11.peg.2421.
- ATP [cytosol] + H2O [cytosol] + Spermidine [extracellular space] → ADP [cytosol] + H+ [cytosol] + phosphate [cytosol] + Spermidine [cytosol]. spermidine transport via ABC system (EC 3.6.3.31), encoded by 411476.11.peg.1712 and 411476.11.peg.1713 and 411476.11.peg.1714 and 411476.11.peg.1715.
- ATP [cytosol] + H2O [cytosol] + Stachyose [extracellular space] → ADP [cytosol] + H+ [cytosol] + phosphate [cytosol] + Stachyose [cytosol]. stachyose transport via ABC system (import), no gene assigned.
- H+ [extracellular space] + Succinate [extracellular space] ⇌ H+ [cytosol] + Succinate [cytosol]. succinate transport via proton symport, no gene assigned.
- H+ [extracellular space] + Sucrose [extracellular space] → H+ [cytosol] + Sucrose [cytosol]. sucrose transport in via proton symport, no gene assigned.
- H+ [extracellular space] + Thymidine [extracellular space] ⇌ H+ [cytosol] + Thymidine [cytosol]. Thymidine Transport in via Proton Symport Reversible, encoded by 411476.11.peg.4363.
- H+ [extracellular space] + L-threonine [extracellular space] ⇌ H+ [cytosol] + L-threonine [cytosol]. L-threonine reversible transport via proton symport, no gene assigned.
- Phosphoenolpyruvate [cytosol] + Trehalose [extracellular space] → pyruvate [cytosol] + alpha,alpha-Trehalose 6-phosphate [cytosol]. trehalose transport via PEP:Pyr PTS (EC 2.7.1.69), no gene assigned.
- H+ [extracellular space] + L-tryptophan [extracellular space] ⇌ H+ [cytosol] + L-tryptophan [cytosol]. L-tryptophan reversible transport via proton symport, no gene assigned.
- tetradecanoate (n-C14:0) [extracellular space] ⇌ tetradecanoate (n-C14:0) [cytosol]. Tetradecanoate (Transport), no gene assigned.
- H+ [extracellular space] + uracil [extracellular space] → H+ [cytosol] + uracil [cytosol]. uracil transport in via proton symport, encoded by 411476.11.peg.137.
- Urea [extracellular space] ⇌ Urea [cytosol]. Urea Transport via Facilitate Diffusion, no gene assigned.
- H+ [extracellular space] + Uridine [extracellular space] ⇌ H+ [cytosol] + Uridine [cytosol]. Uridine Transport in via Proton Symport Reversible, encoded by 411476.11.peg.4363.
- H+ [extracellular space] + L-valine [extracellular space] ⇌ H+ [cytosol] + L-valine [cytosol]. L-valine reversible transport via proton symport, no gene assigned.
- H+ [extracellular space] + Xanthine [extracellular space] → H+ [cytosol] + Xanthine [cytosol]. xanthine transport in via proton symport, encoded by 411476.11.peg.4493.
- ATP [cytosol] + H2O [cytosol] + aldehydo-D-xylose [extracellular space] → ADP [cytosol] + H+ [cytosol] + phosphate [cytosol] + aldehydo-D-xylose [cytosol]. D-xylose transport via ABC system, no gene assigned.
- aldehydo-D-xylose [extracellular space] ⇌ aldehydo-D-xylose [cytosol]. D-Xylose Reversible Transport, encoded by 411476.11.peg.1653 or (411476.11.peg.1675 and 411476.11.peg.1676) or 411476.11.peg.1814 or 411476.11.peg.267 or 411476.11.peg.3743.
- Chloride [extracellular space] ⇌ Chloride [cytosol]. Major Facilitator(MFS) TCDB:2.A.1.14.6, encoded by 411476.11.peg.1453.
- ATP [cytosol] + Cu2+ [extracellular space] + H2O [cytosol] → ADP [cytosol] + Cu2+ [cytosol] + H+ [cytosol] + phosphate [cytosol]. Copper transport via ABC system (EC 3.6.3.4), encoded by 411476.11.peg.3446 or 411476.11.peg.556.
- ATP [cytosol] + Cu2+ [cytosol] + H2O [cytosol] → ADP [cytosol] + Cu2+ [extracellular space] + H+ [cytosol] + phosphate [cytosol]. Copper export via ATPase (EC 3.6.3, 3.6.3.4), encoded by 411476.11.peg.3446 or 411476.11.peg.556.
- ATP [cytosol] + H2O [cytosol] + magnesium [extracellular space] → ADP [cytosol] + H+ [cytosol] + magnesium [cytosol] + phosphate [cytosol]. magnesium transport via ABC system (EC 3.6.3.2), no gene assigned.
- magnesium [cytosol] ⇌ magnesium [extracellular space]. magnesium transport in/out via permease (no H+), encoded by 411476.11.peg.4098 or 411476.11.peg.4715.